Cardiolipin Biosynthesis CL(18:0/20:3(11Z,14Z,17Z)/16:1(9Z)/20:5(5Z,8Z,11Z,14Z,17Z)) (SMP0651122)

Organism: Rattus norvegicus
Category: Metabolite Pathway / Metabolic

Summary:
Cardiolipin (CL) is an important component of the inner mitochondrial membrane where it constitutes about 20% of the total lipid composition. It is essential for the optimal function of numerous enzymes that are involved in mitochondrial energy metabolism (Wikipedia). Cardiolipin biosynthesis occurs mainly in the mitochondria, but there also exists an alternative synthesis route for CDP-diacylglycerol that takes place in the endoplasmic reticulum. This second route may supplement this pathway. All membrane-localized enzymes are coloured dark green in the image. First, dihydroxyacetone phosphate (or glycerone phosphate) from glycolysis is used by the cytosolic enzyme glycerol-3-phosphate dehydrogenase [NAD(+)] to synthesize sn-glycerol 3-phosphate. Second, the mitochondrial outer membrane enzyme glycerol-3-phosphate acyltransferase esterifies an acyl-group to the sn-1 position of sn-glycerol 3-phosphate to form 1-acyl-sn-glycerol 3-phosphate (lysophosphatidic acid or LPA). Third, the enzyme 1-acyl-sn-glycerol-3-phosphate acyltransferase converts LPA into phosphatidic acid (PA or 1,2-diacyl-sn-glycerol 3-phosphate) by esterifying an acyl-group to the sn-2 position of the glycerol backbone. PA is then transferred to the inner mitochondrial membrane to continue cardiolipin synthesis. Fourth, magnesium-dependent phosphatidate cytidylyltransferase catalyzes the conversion of PA into CDP-diacylglycerol. Fifth, CDP-diacylglycerol--glycerol-3-phosphate 3-phosphatidyltransferase synthesizes phosphatidylglycerophosphate (PGP). Sixth, phosphatidylglycerophosphatase and protein-tyrosine phosphatase dephosphorylates PGP to form phosphatidylglycerol (PG). Last, cardiolipin synthase catalyzes the synthesis of cardiolipin by transferring a phosphatidyl group from a second CDP-diacylglycerol to PG. It requires a divalent metal cation cofactor.

References:
PMID 15057822, PMID 22673903, PMID 15489334, PMID 15632090